471189.9 (emmamglass/ProbioticsAndWomensHealth): Vitamin B6 metabolism
Organism: Gordonibacter pamelaeae
11 reactions and 8 genes.
The model file names no subsystems; reactions are grouped by the subsystem or pathway that their identifiers have in BiGG, VMH, KEGG or MetaCyc, so a group may be only a fragment of its pathway.
The model names genes by KEGG entries, such as gpa:GPA_11930. These are probably homologs, not this organism's own genes.

reaction | equation | compartment | EC | gene rule | PMID
rxn38692_c: 2.7.1.35 (Plastidal) | Pyridoxol + ATP ⇌ Pyridoxine phosphate + ADP + H+ | cytosol | 2.7.1.-, 2.7.1.35 | gpa:GPA_11930 | -
rxn38693_c: 1.4.3.5 (Plastidal) | O2 + Pyridoxine phosphate → Pyridoxal phosphate + H2O2 | cytosol | 1.4.3.5 | elm:ELI_2115 or abae:CL176_07285 or bih:BIP78_1183 or ssui:T15_1956 | -
rxn38691_c: Rxnbwi-11.D | Pyridoxal + ATP ⇌ Pyridoxal phosphate + ADP + H+ | cytosol | 2.7.1.35 | gpa:GPA_11930 | -
rxn38694_c: 2.7.1.35 (Plastidal) | PM + ATP ⇌ Pyridoxamine phosphate + ADP + H+ | cytosol | 2.7.1.35 | gpa:GPA_11930 | -
rxn31960_c: 1.4.3.5 (Plastidal) | H2O + O2 + Pyridoxamine phosphate → NH3 + Pyridoxal phosphate + H2O2 | cytosol | 1.4.3.5 | elm:ELI_2115 or abae:CL176_07285 or bih:BIP78_1183 or ssui:T15_1956 | -
rxn03951_c: NAD-dependent threonine 4-phosphate dehydrogenase | 4-(Phosphonooxy)-threonine + NAD ⇌ 2-Amino-3-oxo-4-phosphonooxybutyrate + NADH + H+ | cytosol | 1.1.1.262 | rhj:HZY79_12550 | -
rxn05116_c: rxn05116 | H+ + 2-Amino-3-oxo-4-phosphonooxybutyrate → 3-Amino-2-oxopropyl phosphate + CO2 | cytosol | - | rhj:HZY79_12550 | -
rxn01252_c: Pyridoxine:oxygen oxidoreductase (deaminating) | O2 + Pyridoxol → H2O2 + Pyridoxal | cytosol | 1.1.3.12, 1.4.3.5 | elm:ELI_2115 or abae:CL176_07285 or bih:BIP78_1183 or ssui:T15_1956 | -
rxn01251_c: Pyridoxamine:oxygen oxidoreductase (deaminating) | PM + H2O + O2 → NH3 + H2O2 + Pyridoxal | cytosol | 1.4.3.5 | elm:ELI_2115 or abae:CL176_07285 or bih:BIP78_1183 or ssui:T15_1956 | -
rxn03446_c: O-Phospho-4-hydroxy-L-threonine phospho-lyase (adding water) | H2O + 4-(Phosphonooxy)-threonine → 4-Hydroxy-L-threonine + Phosphate | cytosol | 4.2.3.1 | ele:Elen_0567 | -
rxn03445_c: O-Phospho-4-hydroxy-L-threonine:2-oxoglutarate aminotransferase | 4-(Phosphonooxy)-threonine + 2-Oxoglutarate ⇌ 2-Oxo-3-hydroxy-4-phosphobutanoate + L-Glutamate | cytosol | 2.6.1.52 | gpa:GPA_02260 | -

Genes: gpa:GPA_11930, rhj:HZY79_12550, elm:ELI_2115, abae:CL176_07285, bih:BIP78_1183, ssui:T15_1956, ele:Elen_0567, gpa:GPA_02260